17514 (SBRG/Pseudomonas_putida_GEMs): Aliphatic open-chain ketones metabolism
Organism: an organism or community that the file does not name
5 reactions and 1 gene.
The model file names no subsystems; reactions are grouped by the subsystem or pathway that their identifiers have in BiGG, VMH, KEGG or MetaCyc, so a group may be only a fragment of its pathway.

1. baeyer-villiger monooxygenase
   H+ + 2 Nonanone + NADPH + O2 -> H2O + Heptyl acetate + NADP+  (cytosol)
   Genes: PP_2805

2. baeyer-villiger monooxygenase
   2 Decanone + H+ + NADPH + O2 -> H2O + NADP+ + Octyl acetate  (cytosol)
   Genes: PP_2805

3. baeyer-villiger monooxygenase
   3 Decanone + H+ + NADPH + O2 -> 0.5 Ethyl octanoate + H2O + 0.5 Heptyl propionate + NADP+  (cytosol)
   Genes: PP_2805

4. baeyer-villiger monooxygenase
   4 Decanone + H+ + NADPH + O2 -> H2O + Hexyl butirate + NADP+  (cytosol)
   Genes: PP_2805

5. baeyer-villiger monooxygenase
   H+ + NADPH + O2 + 2 Undecanone -> H2O + 0.22 Methyl decanoate + NADP+ + 0.78 Nonyl acetate  (cytosol)
   Genes: PP_2805